Arginine and proline metabolism in Homo sapiens
Subsystem of ecModel_batch (SysBioChalmers/EnzymeConstrained_humanModels), a genome-scale metabolic model of Homo sapiens. It holds 142 reactions and 39 genes.

reaction | equation | compartment | EC | gene rule | PMID
HMR_4191 | arginine + H+ => agmatine + CO2 | mitochondria | 4.1.1.19 | AZIN2 | -
(No1) | agmatine [mitochondria] + H2O [mitochondria] + 9.2593e-05 prot_Q9BSE5 [extracellular] => putrescine [mitochondria] + urea [mitochondria] | several | - | AGMAT | -
HMR_8607 | 4-methylthio-2-oxobutanoic acid + glutamine + 2 H+ => glutamate + methionine | cytosol | - | - | -
(No1) | arginine [cytosol] + H2O [cytosol] + 2.4539e-07 prot_P78540 [extracellular] => ornithine [cytosol] + urea [cytosol] | several | - | ARG2 | -
(No1) | H+ [cytosol] + ornithine [cytosol] + 3.5704e-06 prot_P11926 [extracellular] => CO2 [cytosol] + putrescine [cytosol] | several | - | ODC1 | -
(No1) | putrescine [cytosol] + S-adenosylmethioninamine [cytosol] + 0.0001462 prot_P19623 [extracellular] => 5-methylthioadenosine [cytosol] + H+ [cytosol] + spermidine [cytosol] | several | - | SRM | -
(No1) | 5-methylthioadenosine [cytosol] + Pi [cytosol] + 4.7081e-05 prot_Q13126 [extracellular] => adenine [cytosol] + methylthioribose-1p [cytosol] | several | - | MTAP | -
(arm) | S-adenosylmethioninamine + spermidine => pmet_HMR_4077 | cytosol | - | SMS or SRM | -
(No1) | pmet_HMR_4077 [cytosol] + 8.6806e-06 prot_P52788 [extracellular] => 5-methylthioadenosine [cytosol] + H+ [cytosol] + spermine [cytosol] | several | - | SMS | -
(reversible) (arm) | acetyl-CoA + spermine => pmet_HMR_6929_REV | cytosol | - | SAT1 or SAT2 | -
(reversible) (No1) | 5.5556e-05 prot_P21673 [extracellular] + pmet_HMR_6929_REV [cytosol] => CoA [cytosol] + H+ [cytosol] + N1-acetylspermine [cytosol] | several | - | SAT1 | -
(reversible) | acetyl-CoA + N1-acetylspermine => CoA + H+ + N1,N12-diacetylspermine | cytosol | - | - | -
HMR_6956 | CoA + H+ + N1,N12-diacetylspermine => acetyl-CoA + N1-acetylspermine | cytosol | - | - | -
(arm) | acetyl-CoA + putrescine => pmet_HMR_8603 | cytosol | - | SAT1 or SAT2 | -
(No1) | 0.00032375 prot_P21673 [extracellular] + pmet_HMR_8603 [cytosol] => CoA [cytosol] + H+ [cytosol] + N-acetylputrescine [cytosol] | several | - | SAT1 | -
(No1) | H2O [cytosol] + N-acetylputrescine [cytosol] + O2 [cytosol] + 6.9444e-05 prot_P19801 [extracellular] => H+ [cytosol] + H2O2 [cytosol] + N4-acetylaminobutanal [cytosol] + NH3 [cytosol] | several | - | AOC1 | -
(arm) | H2O + N4-acetylaminobutanal + NAD+ => pmet_HMR_8605 | cytosol | - | ALDH3A2 or ALDH2 or ALDH1B1 or ALDH9A1 or ALDH7A1 | -
(No1) | 7.9365e-05 prot_P51648 [extracellular] + pmet_HMR_8605 [cytosol] => 4-acetamidobutanoate [cytosol] + 2 H+ [cytosol] + NADH [cytosol] | several | - | ALDH3A2 | -
(No2) | 7.9365e-05 prot_P05091 [extracellular] + pmet_HMR_8605 [cytosol] => 4-acetamidobutanoate [cytosol] + 2 H+ [cytosol] + NADH [cytosol] | several | - | ALDH2 | -
(No3) | 7.9365e-05 prot_P30837 [extracellular] + pmet_HMR_8605 [cytosol] => 4-acetamidobutanoate [cytosol] + 2 H+ [cytosol] + NADH [cytosol] | several | - | ALDH1B1 | -
(No4) | 7.9365e-05 prot_P49189 [extracellular] + pmet_HMR_8605 [cytosol] => 4-acetamidobutanoate [cytosol] + 2 H+ [cytosol] + NADH [cytosol] | several | - | ALDH9A1 | -
(No5) | 7.9365e-05 prot_P49419 [extracellular] + pmet_HMR_8605 [cytosol] => 4-acetamidobutanoate [cytosol] + 2 H+ [cytosol] + NADH [cytosol] | several | - | ALDH7A1 | -
(No2) | 0.00032375 prot_Q96F10 [extracellular] + pmet_HMR_8603 [cytosol] => CoA [cytosol] + H+ [cytosol] + N-acetylputrescine [cytosol] | several | - | SAT2 | -
(reversible) (arm) | acetyl-CoA + spermidine => pmet_HMR_6938_REV | cytosol | - | SAT1 or SAT2 | -
(reversible) (No1) | 3.1928e-05 prot_P21673 [extracellular] + pmet_HMR_6938_REV [cytosol] => CoA [cytosol] + H+ [cytosol] + N1-acetylspermidine [cytosol] | several | - | SAT1 | -
(arm) | CoA + H+ + N1-acetylspermidine => pmet_HMR_6938 | cytosol | - | SAT1 or SAT2 | -
(No1) | 4.9383e-06 prot_P21673 [extracellular] + pmet_HMR_6938 [cytosol] => acetyl-CoA [cytosol] + spermidine [cytosol] | several | - | SAT1 | -
(reversible) (No1) | NAD+ [cytosol] + spermidine [cytosol] + 0.018519 prot_P49366 [extracellular] => dehydrospermidine [cytosol] + H+ [cytosol] + NADH [cytosol] | several | - | DHPS | -
(No1) | dehydrospermidine [cytosol] + H+ [cytosol] + NADH [cytosol] + 0.005848 prot_P49366 [extracellular] => NAD+ [cytosol] + spermidine [cytosol] | several | - | DHPS | -
(reversible) (No1) | dehydrospermidine [cytosol] + 0.005848 prot_P49366 [extracellular] => 1,3-diaminopropane [cytosol] + 1-pyrroline [cytosol] | several | - | DHPS | -
(No1) | 1,3-diaminopropane [cytosol] + 1-pyrroline [cytosol] + 0.005848 prot_P49366 [extracellular] => dehydrospermidine [cytosol] | several | - | DHPS | -
(No2) | 4.9383e-06 prot_Q96F10 [extracellular] + pmet_HMR_6938 [cytosol] => acetyl-CoA [cytosol] + spermidine [cytosol] | several | - | SAT2 | -
(arm) | H2O + N1-acetylspermidine + O2 => pmet_HMR_6961 | cytosol | - | SMOX or PAOX | -
(No1) | 4.0611e-07 prot_Q9NWM0 [extracellular] + pmet_HMR_6961 [cytosol] => acetamidopropanal [cytosol] + H2O2 [cytosol] + putrescine [cytosol] | several | - | SMOX | -
(No2) | 1.8519e-05 prot_Q6QHF9 [extracellular] + pmet_HMR_6961 [cytosol] => acetamidopropanal [cytosol] + H2O2 [cytosol] + putrescine [cytosol] | several | - | PAOX | -
(reversible) (No2) | 3.1928e-05 prot_Q96F10 [extracellular] + pmet_HMR_6938_REV [cytosol] => CoA [cytosol] + H+ [cytosol] + N1-acetylspermidine [cytosol] | several | - | SAT2 | -
(arm) | CoA + H+ + N1-acetylspermine => pmet_HMR_6929 | cytosol | - | SAT1 or SAT2 | -
(No1) | 0.0023148 prot_P21673 [extracellular] + pmet_HMR_6929 [cytosol] => acetyl-CoA [cytosol] + spermine [cytosol] | several | - | SAT1 | -
(No2) | 0.0023148 prot_Q96F10 [extracellular] + pmet_HMR_6929 [cytosol] => acetyl-CoA [cytosol] + spermine [cytosol] | several | - | SAT2 | -
(arm) | H2O + N1-acetylspermine + O2 => pmet_HMR_6958 | cytosol | - | SMOX or PAOX | -
(No1) | pmet_HMR_6958 [cytosol] + 0.00099206 prot_Q9NWM0 [extracellular] => acetamidopropanal [cytosol] + H2O2 [cytosol] + spermidine [cytosol] | several | - | SMOX | -
(No2) | pmet_HMR_6958 [cytosol] + 8.7627e-06 prot_Q6QHF9 [extracellular] => acetamidopropanal [cytosol] + H2O2 [cytosol] + spermidine [cytosol] | several | - | PAOX | -
(arm) | H2O + N1,N12-diacetylspermine + O2 => pmet_HMR_6963 | cytosol | - | SMOX or PAOX | -
(No1) | 3.6792e-05 prot_Q9NWM0 [extracellular] + pmet_HMR_6963 [cytosol] => acetamidopropanal [cytosol] + H2O2 [cytosol] + N1-acetylspermidine [cytosol] | several | - | SMOX | -
(No2) | 8.7627e-06 prot_Q6QHF9 [extracellular] + pmet_HMR_6963 [cytosol] => acetamidopropanal [cytosol] + H2O2 [cytosol] + N1-acetylspermidine [cytosol] | several | - | PAOX | -
(reversible) (No2) | 5.5556e-05 prot_Q96F10 [extracellular] + pmet_HMR_6929_REV [cytosol] => CoA [cytosol] + H+ [cytosol] + N1-acetylspermine [cytosol] | several | - | SAT2 | -
(No2) | 0.0001462 prot_P19623 [extracellular] + pmet_HMR_4077 [cytosol] => 5-methylthioadenosine [cytosol] + H+ [cytosol] + spermine [cytosol] | several | - | SRM | -
(reversible) (No1) | acetate [cytosol] + ornithine [cytosol] + 1.5694e-06 prot_Q03154 [extracellular] => H2O [cytosol] + N-acetylornithine [cytosol] | several | - | ACY1 | -
(No1) | H2O [cytosol] + N-acetylornithine [cytosol] + 1.5694e-06 prot_Q03154 [extracellular] => acetate [cytosol] + ornithine [cytosol] | several | - | ACY1 | -
(No1) | CO2 [mitochondria] + H2O [mitochondria] + 6.6138e-11 prot_Q9Y2D0 [extracellular] => H+ [mitochondria] + HCO3- [mitochondria] | several | - | CA5B | -
(No1) | H+ [cytosol] + SAM [cytosol] + 1.0265e-06 prot_P17707 [extracellular] => CO2 [cytosol] + S-adenosylmethioninamine [cytosol] | several | - | AMD1 | -
(No1) | H+ + ornithine + 3.5704e-06 prot_P11926 => CO2 + putrescine | extracellular | - | ODC1 | -
(No1) | arginine [mitochondria] + H2O [mitochondria] + 2.4539e-07 prot_P78540 [extracellular] => ornithine [mitochondria] + urea [mitochondria] | several | - | ARG2 | -
(No1) | AKG [mitochondria] + ornithine [mitochondria] + 2.8534e-06 prot_P04181 [extracellular] => glutamate [mitochondria] + L-glutamate 5-semialdehyde [mitochondria] | several | - | OAT | -
(No1) | glutamate [mitochondria] + 2 H+ [mitochondria] + NADH [mitochondria] + 2.3148e-05 prot_P30038 [extracellular] => H2O [mitochondria] + L-glutamate 5-semialdehyde [mitochondria] + NAD+ [mitochondria] | several | - | ALDH4A1 | -
(reversible) (No1) | H2O [mitochondria] + L-glutamate 5-semialdehyde [mitochondria] + NAD+ [mitochondria] + 2.3148e-05 prot_P30038 [extracellular] => glutamate [mitochondria] + 2 H+ [mitochondria] + NADH [mitochondria] | several | - | ALDH4A1 | -
(No1) | ATP [mitochondria] + glutamate [mitochondria] + 3.1271e-06 prot_P54886 [extracellular] => ADP [mitochondria] + glutamyl-5-phosphate [mitochondria] | several | - | ALDH18A1 | -
(No1) | glutamyl-5-phosphate [mitochondria] + H+ [mitochondria] + NADPH [mitochondria] + 3.1271e-06 prot_P54886 [extracellular] => L-glutamate 5-semialdehyde [mitochondria] + NADP+ [mitochondria] + Pi [mitochondria] | several | - | ALDH18A1 | -
(reversible) (No1) | glutamate [mitochondria] + L-glutamate 5-semialdehyde [mitochondria] + 2.8534e-06 prot_P04181 [extracellular] => AKG [mitochondria] + ornithine [mitochondria] | several | - | OAT | -
(arm) | AKG + O2 + proline => pmet_HMR_4777 | mitochondria | - | P4HA2 or P4HA1 or P4HA3 | -
(No1) | 3.5613e-05 prot_O15460 [extracellular] + pmet_HMR_4777 [mitochondria] => CO2 [mitochondria] + succinate [mitochondria] + trans-4-hydroxy-L-proline [mitochondria] | several | - | P4HA2 | -
(arm) | NAD+ + trans-4-hydroxy-L-proline => pmet_HMR_4779 | mitochondria | - | PYCR3 or PYCR2 or PYCR1 | -
(No1) | 1.2742e-06 prot_Q53H96 [extracellular] + pmet_HMR_4779 [mitochondria] => 2 H+ [mitochondria] + L-1-pyrroline-3-hydroxy-5-carboxylate [mitochondria] + NADH [mitochondria] | several | - | PYCR3 | -
(No1) | 2 H2O [mitochondria] + L-1-pyrroline-3-hydroxy-5-carboxylate [mitochondria] + NAD+ [mitochondria] + 2.3148e-05 prot_P30038 [extracellular] => H+ [mitochondria] + L-erythro-4-hydroxyglutamate [mitochondria] + NADH [mitochondria] | several | - | ALDH4A1 | -
(arm) | AKG + L-erythro-4-hydroxyglutamate => pmet_HMR_4786 | mitochondria | - | GOT1 or GOT2 | -
(No1) | 8.6266e-07 prot_P17174 [extracellular] + pmet_HMR_4786 [mitochondria] => 4-hydroxy-2-oxoglutarate [mitochondria] + glutamate [mitochondria] | several | - | GOT1 | -
(No1) | 4-hydroxy-2-oxoglutarate [mitochondria] + 4.5537e-05 prot_Q86XE5 [extracellular] => glyoxalate [mitochondria] + pyruvate [mitochondria] | several | - | HOGA1 | -
(No1) | acetyl-CoA [mitochondria] + glutamate [mitochondria] + 7.2117e-05 prot_Q8N159 [extracellular] => CoA [mitochondria] + H+ [mitochondria] + N-acetyl-L-glutamate [mitochondria] | several | - | NAGS | -
(No2) | 6.3131e-07 prot_P00505 [extracellular] + pmet_HMR_4786 [mitochondria] => 4-hydroxy-2-oxoglutarate [mitochondria] + glutamate [mitochondria] | several | - | GOT2 | -
(No1) | 2 H+ [mitochondria] + L-erythro-4-hydroxyglutamate [mitochondria] + NADH [mitochondria] + 2.3148e-05 prot_P30038 [extracellular] => H2O [mitochondria] + L-4-hydroxyglutamate semialdehyde [mitochondria] + NAD+ [mitochondria] | several | - | ALDH4A1 | -
(reversible) (No1) | L-4-hydroxyglutamate semialdehyde [mitochondria] + 2.3148e-05 prot_P30038 [extracellular] => H+ [mitochondria] + H2O [mitochondria] + L-1-pyrroline-3-hydroxy-5-carboxylate [mitochondria] | several | - | ALDH4A1 | -
(No1) | 2 H2O [mitochondria] + L-1-pyrroline-3-hydroxy-5-carboxylate [mitochondria] + NADP+ [mitochondria] + 9.2593e-05 prot_P30038 [extracellular] => H+ [mitochondria] + L-erythro-4-hydroxyglutamate [mitochondria] + NADPH [mitochondria] | several | - | ALDH4A1 | -
(No1) | L-erythro-4-hydroxyglutamate [mitochondria] + OAA [mitochondria] + 6.3131e-07 prot_P00505 [extracellular] => 4-hydroxy-2-oxoglutarate [mitochondria] + aspartate [mitochondria] | several | - | GOT2 | -
(No1) | H+ [mitochondria] + H2O [mitochondria] + L-1-pyrroline-3-hydroxy-5-carboxylate [mitochondria] + 2.3148e-05 prot_P30038 [extracellular] => L-4-hydroxyglutamate semialdehyde [mitochondria] | several | - | ALDH4A1 | -
(reversible) (No1) | H2O [mitochondria] + L-4-hydroxyglutamate semialdehyde [mitochondria] + NAD+ [mitochondria] + 2.3148e-05 prot_P30038 [extracellular] => 2 H+ [mitochondria] + L-erythro-4-hydroxyglutamate [mitochondria] + NADH [mitochondria] | several | - | ALDH4A1 | -
(No2) | 1.2742e-06 prot_Q96C36 [extracellular] + pmet_HMR_4779 [mitochondria] => 2 H+ [mitochondria] + L-1-pyrroline-3-hydroxy-5-carboxylate [mitochondria] + NADH [mitochondria] | several | - | PYCR2 | -
(No3) | 1.2742e-06 prot_P32322 [extracellular] + pmet_HMR_4779 [mitochondria] => 2 H+ [mitochondria] + L-1-pyrroline-3-hydroxy-5-carboxylate [mitochondria] + NADH [mitochondria] | several | - | PYCR1 | -
(arm) | NADP+ + trans-4-hydroxy-L-proline => pmet_HMR_4781 | mitochondria | - | PYCR3 or PYCR2 or PYCR1 | -
(No1) | 5.0505e-06 prot_Q53H96 [extracellular] + pmet_HMR_4781 [mitochondria] => 2 H+ [mitochondria] + L-1-pyrroline-3-hydroxy-5-carboxylate [mitochondria] + NADPH [mitochondria] | several | - | PYCR3 | -
(No2) | 5.0505e-06 prot_Q96C36 [extracellular] + pmet_HMR_4781 [mitochondria] => 2 H+ [mitochondria] + L-1-pyrroline-3-hydroxy-5-carboxylate [mitochondria] + NADPH [mitochondria] | several | - | PYCR2 | -
(No3) | 5.0505e-06 prot_P32322 [extracellular] + pmet_HMR_4781 [mitochondria] => 2 H+ [mitochondria] + L-1-pyrroline-3-hydroxy-5-carboxylate [mitochondria] + NADPH [mitochondria] | several | - | PYCR1 | -
(No2) | 3.5613e-05 prot_P13674 [extracellular] + pmet_HMR_4777 [mitochondria] => CO2 [mitochondria] + succinate [mitochondria] + trans-4-hydroxy-L-proline [mitochondria] | several | - | P4HA1 | -
(No3) | 3.5613e-05 prot_Q7Z4N8 [extracellular] + pmet_HMR_4777 [mitochondria] => CO2 [mitochondria] + succinate [mitochondria] + trans-4-hydroxy-L-proline [mitochondria] | several | - | P4HA3 | -
(reversible) (No1) | L-glutamate 5-semialdehyde [mitochondria] + 3.9683e-05 prot_P30038 [extracellular] => 1-pyrroline-5-carboxylate [mitochondria] + H+ [mitochondria] + H2O [mitochondria] | several | - | ALDH4A1 | -
(No1) | 1-pyrroline-5-carboxylate [mitochondria] + H+ [mitochondria] + H2O [mitochondria] + 0.00018519 prot_P30038 [extracellular] => L-glutamate 5-semialdehyde [mitochondria] | several | - | ALDH4A1 | -
(arm) | 1-pyrroline-5-carboxylate + 2 H+ + NADH => pmet_HMR_3837 | mitochondria | - | PYCR3 or PYCR2 or PYCR1 | -
(No1) | 1.2742e-06 prot_Q53H96 [extracellular] + pmet_HMR_3837 [mitochondria] => NAD+ [mitochondria] + proline [mitochondria] | several | - | PYCR3 | -
(No2) | 1.2742e-06 prot_Q96C36 [extracellular] + pmet_HMR_3837 [mitochondria] => NAD+ [mitochondria] + proline [mitochondria] | several | - | PYCR2 | -
(No3) | 1.2742e-06 prot_P32322 [extracellular] + pmet_HMR_3837 [mitochondria] => NAD+ [mitochondria] + proline [mitochondria] | several | - | PYCR1 | -
(arm) | 1-pyrroline-5-carboxylate + 2 H+ + NADPH => pmet_HMR_8609 | mitochondria | - | PYCR3 or PYCR2 or PYCR1 | -
(No1) | 3.7538e-06 prot_Q53H96 [extracellular] + pmet_HMR_8609 [mitochondria] => NADP+ [mitochondria] + proline [mitochondria] | several | - | PYCR3 | -
(No2) | 3.7538e-06 prot_Q96C36 [extracellular] + pmet_HMR_8609 [mitochondria] => NADP+ [mitochondria] + proline [mitochondria] | several | - | PYCR2 | -
(No3) | 3.7538e-06 prot_P32322 [extracellular] + pmet_HMR_8609 [mitochondria] => NADP+ [mitochondria] + proline [mitochondria] | several | - | PYCR1 | -
(No1) | FAD [mitochondria] + sarcosine [mitochondria] + THF [mitochondria] + 0.0042735 prot_Q9UL12 [extracellular] => 5,10-methylene-THF [mitochondria] + FADH2 [mitochondria] + glycine [mitochondria] | several | - | SARDH | -
HMR_6957 | CoA + H+ + N1,N12-diacetylspermine => acetyl-CoA + N1-acetylspermine | peroxisome | - | - | -
(reversible) | acetyl-CoA + N1-acetylspermine => CoA + H+ + N1,N12-diacetylspermine | peroxisome | - | - | -
(arm) | H2O + N1,N12-diacetylspermine + O2 => pmet_HMR_6964 | peroxisome | - | SMOX or PAOX | -
(No1) | 3.6792e-05 prot_Q9NWM0 [extracellular] + pmet_HMR_6964 [peroxisome] => acetamidopropanal [peroxisome] + H2O2 [peroxisome] + N1-acetylspermidine [peroxisome] | several | - | SMOX | -
(arm) | CoA + H+ + N1-acetylspermidine => pmet_HMR_6939 | peroxisome | - | SAT1 or SAT2 | -
(No1) | 4.9383e-06 prot_P21673 [extracellular] + pmet_HMR_6939 [peroxisome] => acetyl-CoA [peroxisome] + spermidine [peroxisome] | several | - | SAT1 | -
(reversible) (arm) | acetyl-CoA + spermine => pmet_HMR_6930_REV | peroxisome | - | SAT1 or SAT2 | -
(reversible) (No1) | 5.5556e-05 prot_P21673 [extracellular] + pmet_HMR_6930_REV [peroxisome] => CoA [peroxisome] + H+ [peroxisome] + N1-acetylspermine [peroxisome] | several | - | SAT1 | -
(arm) | CoA + H+ + N1-acetylspermine => pmet_HMR_6930 | peroxisome | - | SAT1 or SAT2 | -
(No1) | 0.0023148 prot_P21673 [extracellular] + pmet_HMR_6930 [peroxisome] => acetyl-CoA [peroxisome] + spermine [peroxisome] | several | - | SAT1 | -
(reversible) (arm) | acetyl-CoA + spermidine => pmet_HMR_6939_REV | peroxisome | - | SAT1 or SAT2 | -
(reversible) (No1) | 3.1928e-05 prot_P21673 [extracellular] + pmet_HMR_6939_REV [peroxisome] => CoA [peroxisome] + H+ [peroxisome] + N1-acetylspermidine [peroxisome] | several | - | SAT1 | -
(reversible) (No2) | 3.1928e-05 prot_Q96F10 [extracellular] + pmet_HMR_6939_REV [peroxisome] => CoA [peroxisome] + H+ [peroxisome] + N1-acetylspermidine [peroxisome] | several | - | SAT2 | -
(No2) | 0.0023148 prot_Q96F10 [extracellular] + pmet_HMR_6930 [peroxisome] => acetyl-CoA [peroxisome] + spermine [peroxisome] | several | - | SAT2 | -
(arm) | H2O + N1-acetylspermine + O2 => pmet_HMR_6959 | peroxisome | - | SMOX or PAOX | -
(No1) | 0.00099206 prot_Q9NWM0 [extracellular] + pmet_HMR_6959 [peroxisome] => acetamidopropanal [peroxisome] + H2O2 [peroxisome] + spermidine [peroxisome] | several | - | SMOX | -
(No2) | 8.7627e-06 prot_Q6QHF9 [extracellular] + pmet_HMR_6959 [peroxisome] => acetamidopropanal [peroxisome] + H2O2 [peroxisome] + spermidine [peroxisome] | several | - | PAOX | -
(reversible) (No2) | 5.5556e-05 prot_Q96F10 [extracellular] + pmet_HMR_6930_REV [peroxisome] => CoA [peroxisome] + H+ [peroxisome] + N1-acetylspermine [peroxisome] | several | - | SAT2 | -
(No2) | 4.9383e-06 prot_Q96F10 [extracellular] + pmet_HMR_6939 [peroxisome] => acetyl-CoA [peroxisome] + spermidine [peroxisome] | several | - | SAT2 | -
(No2) | 8.7627e-06 prot_Q6QHF9 [extracellular] + pmet_HMR_6964 [peroxisome] => acetamidopropanal [peroxisome] + H2O2 [peroxisome] + N1-acetylspermidine [peroxisome] | several | - | PAOX | -
(No1) | 1-pyrroline-5-carboxylate [cytosol] + H+ [cytosol] + H2O [cytosol] + 0.00018519 prot_P30038 [extracellular] => L-glutamate 5-semialdehyde [cytosol] | several | - | ALDH4A1 | -
(reversible) (No1) | L-glutamate 5-semialdehyde [cytosol] + 3.9683e-05 prot_P30038 [extracellular] => 1-pyrroline-5-carboxylate [cytosol] + H+ [cytosol] + H2O [cytosol] | several | - | ALDH4A1 | -
(arm) | 1-pyrroline-5-carboxylate + 2 H+ + NADPH => pmet_HMR_3833 | cytosol | - | PYCR3 or PYCR2 or PYCR1 | -
(No1) | pmet_HMR_3833 [cytosol] + 3.7538e-06 prot_Q53H96 [extracellular] => NADP+ [cytosol] + proline [cytosol] | several | - | PYCR3 | -
(arm) | AKG + O2 + proline => pmet_HMR_4776 | cytosol | - | P4HA2 or P4HA1 or P4HA3 | -
(No1) | pmet_HMR_4776 [cytosol] + 3.5613e-05 prot_O15460 [extracellular] => CO2 [cytosol] + succinate [cytosol] + trans-4-hydroxy-L-proline [cytosol] | several | - | P4HA2 | -
(arm) | NAD+ + trans-4-hydroxy-L-proline => pmet_HMR_4778 | cytosol | - | PYCR3 or PYCR2 or PYCR1 | -
(No1) | 1.2742e-06 prot_Q53H96 [extracellular] + pmet_HMR_4778 [cytosol] => 2 H+ [cytosol] + L-1-pyrroline-3-hydroxy-5-carboxylate [cytosol] + NADH [cytosol] | several | - | PYCR3 | -
(No2) | 1.2742e-06 prot_Q96C36 [extracellular] + pmet_HMR_4778 [cytosol] => 2 H+ [cytosol] + L-1-pyrroline-3-hydroxy-5-carboxylate [cytosol] + NADH [cytosol] | several | - | PYCR2 | -
(No3) | 1.2742e-06 prot_P32322 [extracellular] + pmet_HMR_4778 [cytosol] => 2 H+ [cytosol] + L-1-pyrroline-3-hydroxy-5-carboxylate [cytosol] + NADH [cytosol] | several | - | PYCR1 | -
(arm) | NADP+ + trans-4-hydroxy-L-proline => pmet_HMR_4780 | cytosol | - | PYCR3 or PYCR2 or PYCR1 | -
(No1) | 5.0505e-06 prot_Q53H96 [extracellular] + pmet_HMR_4780 [cytosol] => 2 H+ [cytosol] + L-1-pyrroline-3-hydroxy-5-carboxylate [cytosol] + NADPH [cytosol] | several | - | PYCR3 | -
(No2) | 5.0505e-06 prot_Q96C36 [extracellular] + pmet_HMR_4780 [cytosol] => 2 H+ [cytosol] + L-1-pyrroline-3-hydroxy-5-carboxylate [cytosol] + NADPH [cytosol] | several | - | PYCR2 | -
(No3) | 5.0505e-06 prot_P32322 [extracellular] + pmet_HMR_4780 [cytosol] => 2 H+ [cytosol] + L-1-pyrroline-3-hydroxy-5-carboxylate [cytosol] + NADPH [cytosol] | several | - | PYCR1 | -
(No2) | pmet_HMR_4776 [cytosol] + 3.5613e-05 prot_P13674 [extracellular] => CO2 [cytosol] + succinate [cytosol] + trans-4-hydroxy-L-proline [cytosol] | several | - | P4HA1 | -
(No3) | pmet_HMR_4776 [cytosol] + 3.5613e-05 prot_Q7Z4N8 [extracellular] => CO2 [cytosol] + succinate [cytosol] + trans-4-hydroxy-L-proline [cytosol] | several | - | P4HA3 | -
(No2) | pmet_HMR_3833 [cytosol] + 3.7538e-06 prot_Q96C36 [extracellular] => NADP+ [cytosol] + proline [cytosol] | several | - | PYCR2 | -
(No3) | pmet_HMR_3833 [cytosol] + 3.7538e-06 prot_P32322 [extracellular] => NADP+ [cytosol] + proline [cytosol] | several | - | PYCR1 | -
(arm) | 1-pyrroline-5-carboxylate + 2 H+ + NADH => pmet_HMR_3835 | cytosol | - | PYCR3 or PYCR2 or PYCR1 | -
(No1) | 1.2742e-06 prot_Q53H96 [extracellular] + pmet_HMR_3835 [cytosol] => NAD+ [cytosol] + proline [cytosol] | several | - | PYCR3 | -
(No2) | 1.2742e-06 prot_Q96C36 [extracellular] + pmet_HMR_3835 [cytosol] => NAD+ [cytosol] + proline [cytosol] | several | - | PYCR2 | -
(No3) | 1.2742e-06 prot_P32322 [extracellular] + pmet_HMR_3835 [cytosol] => NAD+ [cytosol] + proline [cytosol] | several | - | PYCR1 | -
(No1) | creatine [cytosol] + H+ [cytosol] + SAH [cytosol] + 7.3099e-05 prot_Q14353 [extracellular] => guanidinoacetate [cytosol] + SAM [cytosol] | several | - | GAMT | -
(reversible) (No1) | guanidinoacetate [cytosol] + SAM [cytosol] + 0.0034294 prot_Q14353 [extracellular] => creatine [cytosol] + H+ [cytosol] + SAH [cytosol] | several | - | GAMT | -
(No1) | 4-aminobutyrate [cytosol] + ATP [cytosol] + histidine [cytosol] + 5.9577e-05 prot_A5YM72 [extracellular] => AMP [cytosol] + 2 H+ [cytosol] + homocarnosine [cytosol] + PPi [cytosol] | several | - | CARNS1 | -
(No1) | H+ [cytosol] + H2O [cytosol] + homocarnosine [cytosol] + 4.4803e-06 prot_Q96KP4 [extracellular] => 4-aminobutyrate [cytosol] + histidine [cytosol] | several | - | CNDP2 | -
(No1) | ADP [mitochondria] + creatine-phosphate [mitochondria] + H+ [mitochondria] + 5.7475e-07 prot_P12277 [extracellular] => ATP [mitochondria] + creatine [mitochondria] | several | - | CKB | -
(reversible) (No1) | ATP [mitochondria] + creatine [mitochondria] + 6.6613e-07 prot_P12277 [extracellular] => ADP [mitochondria] + creatine-phosphate [mitochondria] + H+ [mitochondria] | several | - | CKB | -

Genes: AZIN2, ALDH4A1, OAT, ARG2, PYCR3, PYCR2, PYCR1, ALDH18A1, CA5B, AMD1, SRM, SMS, ODC1, AGMAT, GAMT, CARNS1, CNDP2, P4HA2, P4HA1, P4HA3, GOT1, GOT2, HOGA1, MTAP, SAT1, SAT2, SMOX, PAOX, DHPS, NAGS, ACY1, CKB, SARDH, AOC1, ALDH3A2, ALDH2, ALDH1B1, ALDH9A1, ALDH7A1